De Novo Triacylglycerol Biosynthesis TG(21:0/8:0/22:0) (SMP0026343, PW027218)

Organism: Homo sapiens
Category: Metabolic

Description:
A triglyceride (TG, triacylglycerol, TAG, or triacylglyceride) is an ester derived from glycerol and three fatty acids. Triglycerides are the main constituents of body fat in humans and other animals, as well as vegetable fat. They are also present in the blood to enable the bidirectional transference of adipose fat and blood glucose from the liver, and are a major component of human skin oils. (Wikipedia) De novo biosynthesis of triglycerides is also known as the phosphatidic acid pathway, and it is mainly associated with the liver and adipose tissue. All membrane-localized enzymes are coloured dark green in the image. First, dihydroxyacetone phosphate (or glycerone phosphate) from glycolysis is used by the cytosolic enzyme glycerol-3-phosphate dehydrogenase [NAD(+)] to synthesize sn-glycerol 3-phosphate. Second, the mitochondrial outer membrane enzyme glycerol-3-phosphate acyltransferase esterifies an acyl-group to the sn-1 position of sn-glycerol 3-phosphate to form 1-acyl-sn-glycerol 3-phosphate (lysophosphatidic acid or LPA). The next three steps are localized to the endoplasmic reticulum membrane. The enzyme 1-acyl-sn-glycerol-3-phosphate acyltransferase converts LPA into phosphatidic acid (1,2-diacyl-sn-glycerol 3-phosphate) by esterifying an acyl-group to the sn-2 position of the glycerol backbone. Next, magnesium-dependent phosphatidate phosphatase catalyzes the conversion of phosphatidic acid into diacylglycerol. Last, the enzyme diacylglycerol O-acyltransferase synthesizes triacylglycerol from diacylglycerol and a fatty acyl-CoA.

Reactions and transport:
1. NADH + Dihydroxyacetone phosphate + Hydrogen Ion => NAD + Glycerol 3-phosphate; catalysed by Glycerol-3-phosphate dehydrogenase [NAD(+)], cytoplasmic (GPD1)
2. Heneicosanoyl-CoA + Glycerol 3-phosphate => Coenzyme A + LPA(21:0/0:0); catalysed by Glycerol-3-phosphate acyltransferase 1, mitochondrial (GPAM)
3. LPA(21:0/0:0) + Octanoyl-CoA => Coenzyme A + PA(21:0/8:0); catalysed by 1-acyl-sn-glycerol-3-phosphate acyltransferase alpha (AGPAT1)
4. Water + PA(21:0/8:0) => DG(21:0/8:0/0:0) + Phosphate; catalysed by Phosphatidate phosphatase LPIN1 (LPIN1)
5. DG(21:0/8:0/0:0) + Docosanoyl-CoA => Coenzyme A + TG(21:0/8:0/22:0); catalysed by Diacylglycerol O-acyltransferase 1 (DGAT1)

Linked pathways:
Glycolysis via Dihydroxyacetone phosphate

Proteins:
Glycerol-3-phosphate acyltransferase 1, mitochondrial (GPAM, Q9HCL2); Glycerol-3-phosphate dehydrogenase [NAD(+)], cytoplasmic (GPD1, P21695); 1-acyl-sn-glycerol-3-phosphate acyltransferase alpha (AGPAT1, Q99943); Diacylglycerol O-acyltransferase 1 (DGAT1, O75907); Phosphatidate phosphatase LPIN1 (LPIN1, Q14693)

Metabolites:
Coenzyme A; DG(21:0/8:0/0:0); Dihydroxyacetone phosphate; Docosanoyl-CoA; Glycerol 3-phosphate; Heneicosanoyl-CoA; Hydrogen Ion; LPA(21:0/0:0); NAD; NADH; Octanoyl-CoA; PA(21:0/8:0); Phosphate; TG(21:0/8:0/22:0); Water

References:
PMID 18238778, PMID 21873652, PMID 16214399, PMID 8944226, PMID 24549054, PMID 7772607, PMID 14702039, PMID 17974005